Retinol metabolism in Halomicrobium mukohataei (strain ATCC 700874 / DSM 12286 / JCM 9738 / NCIMB 13541)
Subsystem of Path2Models BMID000000141790, a genome-scale metabolic model of Halomicrobium mukohataei (strain ATCC 700874 / DSM 12286 / JCM 9738 / NCIMB 13541). It holds 1 reaction and 2 genes.
The model assigns no subsystems; reactions are grouped by the KEGG pathway of their KEGG reaction, so a group may be only a fragment of its pathway. Arrows are two-way because the pipeline did not curate directions.

- H2O + all-trans-retinyl palmitate <-> H(+) + palmitate + all-trans-retinol in the intracellular. retinyl-palmitate palmitohydrolase (EC 3.1.1.-, 3.1.1.1, 3.1.1.13, 3.1.1.21, 3.1.1.3, 3.1.1.64), encoded by MetaCyc_GCKD_1473_MONOMER or MetaCyc_GCKD_2547_MONOMER.